AGORA 1.03 Listeria monocytogenes FSL R2-561: Pyrimidine catabolism
Organism: Listeria monocytogenes FSL R2-561
11 reactions and 5 genes.

- dCMP + Water + proton <-> dUMP + Ammonium in the cytosol. DCMP Deaminase (EC 3.5.4.12), encoded by 393126.8.peg.1562.
- dUMP + Water -> Deoxyuridine + hydrogenphosphate in the cytosol. 5-Nucleotidase (dUMP) (EC 3.1.3.5, 3.1.3.89), encoded by 393126.8.peg.131.
- dUTP + Water -> dUMP + proton + Diphosphate in the cytosol. DUTP Diphosphatase (EC 3.6.1.-, 3.6.1.23, 3.6.1.9), encoded by 393126.8.peg.1774.
- Water + UMP -> hydrogenphosphate + Uridine in the cytosol. 5-Nucleotidase (UMP) (EC 3.1.3.5), encoded by 393126.8.peg.131.
- hydrogenphosphate + Uridine <-> alpha-D-Ribose 1-phosphate + uracil in the cytosol. Pyrimidine-Nucleoside Phosphorylase (Uracil) (EC 2.4.2.2, 2.4.2.3), encoded by 393126.8.peg.2079.
- cytosine + alpha-D-Ribose 1-phosphate <-> Cytidine + hydrogenphosphate in the cytosol. pyrimidine nucleoside phosphorylase cytosine, encoded by 393126.8.peg.2079.
- Cytidine + Water + proton -> Ammonium + Uridine in the cytosol. Cytidine Deaminase (EC 3.5.4.5), encoded by 393126.8.peg.1541.
- dCMP + Water -> Deoxycytidine + hydrogenphosphate in the cytosol. 5-Nucleotidase (dCMP) (EC 3.1.3.5, 3.1.3.89), encoded by 393126.8.peg.131.
- Deoxycytidine + Water + proton -> Deoxyuridine + Ammonium in the cytosol. Deoxycytidine Deaminase (EC 3.5.4.5), encoded by 393126.8.peg.1541.
- CMP + Water -> Cytidine + hydrogenphosphate in the cytosol. 5-Nucleotidase (CMP) (EC 3.1.3.5, 3.1.3.91), encoded by 393126.8.peg.131.
- dTMP + Water -> hydrogenphosphate + Thymidine in the cytosol. 5-Nucleotidase (dTMP) (EC 3.1.3.35, 3.1.3.5, 3.1.3.89), encoded by 393126.8.peg.131.

Genes: 393126.8.peg.1541, 393126.8.peg.1562, 393126.8.peg.1774, 393126.8.peg.131, 393126.8.peg.2079